Histidine metabolism in Homo sapiens
Subsystem of blankName (saracardoso/Metabolic_Models), a genome-scale metabolic model of Homo sapiens. It holds 15 reactions and 45 genes.

1. MAR04658, EC 2.1.2.5
   5-formiminotetrahydrofolate + glutamate => H+ + N-formimino-L-glutamate + THF  (cytosol)
   Genes: FTCD
   Evidence: PMID 10773664, 13672973, 14697341, 15272307, 7050870, 9677387 Closed in the default model.

2. Formation of homocarnosine, EC 6.3.2.11
   4-aminobutyrate + ATP + histidine => AMP + H+ + homocarnosine + PPi  (cytosol)
   Genes: CARNS1
   Evidence: PMID 448355, 487087

3. Hydrolysis of homocarnosine, EC 3.4.13.18, 3.4.13.20
   H2O + homocarnosine => 4-aminobutyrate + histidine  (cytosol)
   Genes: CNDP2 or CNDP1
   Evidence: PMID 2334521, 4026801

4. MAR04428, EC 4.1.1.22, 4.1.1.28
   H+ + histidine => CO2 + histamine  (cytosol)
   Genes: DDC or HDC
   Evidence: PMID 11513473, 6778871 Closed in the default model.

5. MAR04429, EC 2.1.1.8
   histamine + SAM => H+ + N-methylhistamine + SAH  (cytosol)
   Genes: HNMT

6. MAR04430, EC 1.4.3.4
   H2O + N-methylhistamine + O2 => H+ + H2O2 + methylimidazole-acetaldehyde + NH3  (cytosol)
   Genes: AOC1 or MAOB or AOC3 or AOC2 or MAOA

7. MAR04431, EC 1.2.1.5
   H2O + methylimidazole-acetaldehyde + NAD+ => 2 H+ + methylimidazoleacetic acid + NADH  (cytosol)
   Genes: ALDH3B1 or ALDH3A1 or ALDH3B2 or ALDH1A3

8. MAR08783, EC 1.4.3.6, 1.4.3.21, 1.4.3.22
   H2O + histamine + O2 => H+ + H2O2 + imidazole-4-acetaldehyde + NH3  (cytosol)
   Genes: AOC1 or AOC3 or AOC2

9. MAR08784, EC 1.2.1.3
   H2O + imidazole-4-acetaldehyde + NAD+ => 2 H+ + imidazole-4-acetate + NADH  (cytosol)
   Genes: ALDH3A2 or ALDH2 or ALDH1B1 or ALDH9A1 or ALDH7A1

10. MAR04437, EC 4.3.1.3
   histidine => H+ + NH3 + urocanate  (cytosol)
   Genes: HAL
   Evidence: PMID 9432011

11. MAR04712, EC 4.2.1.49
   H2O + urocanate => 4-imidazolone-5-propanoate  (cytosol)
   Genes: UROC1
   Evidence: PMID 14702039 Closed in the default model.

12. MAR04660, EC 3.5.2.7
   4-imidazolone-5-propanoate + H2O => H+ + N-formimino-L-glutamate  (cytosol)
   Genes: AMDHD1
   Evidence: PMID 13739526, 13914653 Closed in the default model.

13. Formation of Methyl-Histidine, EC 2.1.1.-
   histidine + SAM <=> H+ + SAH + 3-Methylhistidine  (cytosol)
   Evidence: PMID 21962087

14. MAR05338, EC 2.3.1.199
   acetyl-CoA + S-[2-carboxy-1-(1H-imidazol-4-yl)ethyl]-L-cysteine => CoA + H+ + N-acetyl-S-[2-carboxy-1-(1H-imidazol-4-yl)ethyl]-L-cysteine  (cytosol)
   Genes: ELOVL5 or ELOVL1 or ELOVL4 or ELOVL3 or ELOVL7 or ELOVL6 or ELOVL2
   Evidence: PMID 8898873, 11669511 Closed in the default model.

15. MAR05339, EC 3.5.1.-
   H2O + N-acetyl-S-[2-carboxy-1-(1H-imidazol-4-yl)ethyl]-L-cysteine => acetate + S-[2-carboxy-1-(1H-imidazol-4-yl)ethyl]-L-cysteine  (cytosol)
   Genes: SIRT2 or SIRT6 or ACER3 or SIRT1 or SIRT5 or OARD1 or ACY3 or MACROD1 or NAAA or SIRT3 or NTAQ1 or NTAN1 or MACROD2 or SIRT7
   Evidence: PMID 11669511, 8898873 Closed in the default model.

Genes: CARNS1, CNDP2, CNDP1, DDC, HDC, HNMT, AOC1, MAOB, AOC3, AOC2, MAOA, ALDH3B1, ALDH3A1, ALDH3B2, ALDH1A3, HAL, FTCD, AMDHD1, UROC1, ELOVL5, ELOVL1, ELOVL4, ELOVL3, ELOVL7, ELOVL6, ELOVL2, SIRT2, SIRT6, ACER3, SIRT1, SIRT5, OARD1, ACY3, MACROD1, NAAA, SIRT3, NTAQ1, NTAN1, MACROD2, SIRT7, ALDH3A2, ALDH2, ALDH1B1, ALDH9A1, ALDH7A1